One subsystem of maranas_iVS941_2.sbml3 (dengxiao01/model_contorl), a genome-scale metabolic model of Methanosarcina acetivorans C2A: 5 reactions.
The model file names no subsystems; reactions are grouped by the subsystem or pathway that their identifiers have in BiGG, VMH, KEGG or MetaCyc, so a group may be only a fragment of its pathway.

1. mnxr100495c2c3
   H2 [extracellular region] ⇌ H2 [cytoplasm]

Boundary reactions, extracellular region, leaves the system: H2; K(+); folate; thiamine.

Subsystem: Intracellular demand